Cardiolipin Biosynthesis CL(14:0/16:0/18:2(9Z,12Z)/22:6(4Z,7Z,10Z,13Z,16Z,19Z)) (SMP0199815)

Organism: Homo sapiens
Category: Metabolite Pathway / Metabolic

Description
Cardiolipin (CL) is an important component of the inner mitochondrial membrane where it constitutes about 20% of the total lipid composition. It is essential for the optimal function of numerous enzymes that are involved in mitochondrial energy metabolism (Wikipedia). Cardiolipin biosynthesis occurs mainly in the mitochondria, but there also exists an alternative synthesis route for CDP-diacylglycerol that takes place in the endoplasmic reticulum. This second route may supplement this pathway. All membrane-localized enzymes are coloured dark green in the image. First, dihydroxyacetone phosphate (or glycerone phosphate) from glycolysis is used by the cytosolic enzyme glycerol-3-phosphate dehydrogenase [NAD(+)] to synthesize sn-glycerol 3-phosphate. Second, the mitochondrial outer membrane enzyme glycerol-3-phosphate acyltransferase esterifies an acyl-group to the sn-1 position of sn-glycerol 3-phosphate to form 1-acyl-sn-glycerol 3-phosphate (lysophosphatidic acid or LPA). Third, the enzyme 1-acyl-sn-glycerol-3-phosphate acyltransferase converts LPA into phosphatidic acid (PA or 1,2-diacyl-sn-glycerol 3-phosphate) by esterifying an acyl-group to the sn-2 position of the glycerol backbone. PA is then transferred to the inner mitochondrial membrane to continue cardiolipin synthesis. Fourth, magnesium-dependent phosphatidate cytidylyltransferase catalyzes the conversion of PA into CDP-diacylglycerol. Fifth, CDP-diacylglycerol--glycerol-3-phosphate 3-phosphatidyltransferase synthesizes phosphatidylglycerophosphate (PGP). Sixth, phosphatidylglycerophosphatase and protein-tyrosine phosphatase dephosphorylates PGP to form phosphatidylglycerol (PG). Last, cardiolipin synthase catalyzes the synthesis of cardiolipin by transferring a phosphatidyl group from a second CDP-diacylglycerol to PG. It requires a divalent metal cation cofactor.

Reactions among these elements
1. Dihydroxyacetone phosphate + NADH => Glycerol 3-phosphate + NAD; enzyme: Glycerol-3-phosphate dehydrogenase [NAD(+)], cytoplasmic (GPD1)
2. CDP-DG(14:0/16:0) + Glycerol 3-phosphate => PGP(14:0/16:0) + Cytidine monophosphate; enzyme: CDP-diacylglycerol--glycerol-3-phosphate 3-phosphatidyltransferase, mitochondrial
3. Tetradecanoyl-CoA  + Glycerol 3-phosphate => Coenzyme A + LysoPA(14:0/0:0); enzyme: Glycerol-3-phosphate acyltransferase (GPAM), glycerol-3-phosphate acyltransferase

Proteins
Glycerol-3-phosphate dehydrogenase [NAD(+)], cytoplasmic (GPD1, P21695); 1-Acyl-sn-glycerol-3-phosphate acyltransferase epsilon (AGPAT5, Q9NUQ2); Phosphatidate cytidylyltransferase 2 (CDS2, O95674); CDP-diacylglycerol--glycerol-3-phosphate 3-phosphatidyltransferase, mitochondrial (PGS1, Q32NB8); Phosphatidylglycerophosphatase and protein-tyrosine phosphatase 1 (PTPMT1, Q8WUK0); Cardiolipin synthase (CRLS1, Q9UJA2); Glycerol-3-phosphate acyltransferase

Genes in the diagram
GPAM

Metabolites
CDP-DG(14:0/16:0); CDP-DG(18:2(9Z,12Z)/22:6(4Z,7Z,10Z,13Z,16Z,19Z)); Coenzyme A; Cytidine monophosphate; Cytidine triphosphate; Dihydroxyacetone phosphate; Glycerol 3-phosphate; Hydrogen Ion; LysoPA(14:0/0:0); NAD; NADH; PA(14:0/16:0); PG(16:0/16:0); PGP(14:0/16:0); Phosphate; Pyrophosphate; Tetradecanoyl-CoA ; Water

References
PMID 16678169, PMID 21173190, PMID 22409430, PMID 16460752, PMID 24549054, PMID 7772607, PMID 14702039, PMID 17974005